Menaquinone and Phylloquinone Biosynthesis in an organism or community that the file does not name
Subsystem of MEintmetabat1719Balanced (celawson87/reverseEcology), a genome-scale metabolic model of an organism or community that the file does not name. It holds 4 reactions and 4 genes.

1. 2-succinyl-5-enolpyruvyl-6-hydroxy-3-cyclohexene-1-carboxylate, EC 2.2.1.9
   H+ + 2-Oxoglutarate + Isochorismate -> CO2 + 2-Succinyl-5-enolpyruvyl-6-hydroxy-3-cyclohexene-1-carboxylate  (cytoplasm)
   Genes: kb|g.236100.CDS.1594

2. O-Succinylbenzoate:CoA ligase (AMP-forming), EC 6.2.1.26
   CoA + H+ + ATP + Succinylbenzoate -> PPi + AMP + Succinylbenzoyl-CoA  (cytoplasm)
   Genes: kb|g.236100.CDS.1598

3. rxn05024, EC 4.1.3.36
   H+ + Succinylbenzoyl-CoA -> H2O + 1,4-Dihydroxy-2-naphthoyl-CoA  (cytoplasm)
   Genes: kb|g.236100.CDS.1469 or kb|g.236100.CDS.1270

4. O-Succinylbenzoyl-CoA 1,4-dihydroxy-2-naphthoate-lyase, EC 4.1.3.36
   Succinylbenzoyl-CoA -> CoA + 1-4-Dihydroxy-2-naphthoate  (cytoplasm)
   Genes: kb|g.236100.CDS.1469 or kb|g.236100.CDS.1270